Drug metabolism in Streptococcus agalactiae GB00901
Subsystem of AGORA2 Streptococcus agalactiae GB00901, a genome-scale metabolic model of Streptococcus agalactiae GB00901, version 2.01. It holds 174 reactions and 5 genes.

1. 1-hydroxy S-ibuprofen beta-glucuronidase
   1-hydroxy S-ibuprofen-glucuronide + H2O -> 1-hydroxy S-ibuprofen + D-glucuronate + H+  (cytosol)
   Genes: 1154944.3.861_56.peg

2. 1-OH-midazolam-glucuronide beta-glucuronidase
   1-OH-midazolam-glucuronide + H2O -> 1-OH-midazolam + D-glucuronate  (cytosol)
   Genes: 1154944.3.861_56.peg

3. 2-hydroxy-atorvastatin-acyl-glucuronide beta-glucuronidase
   2-hydroxy-atorvastatin-acyl-glucuronide + H2O -> 2-hydroxy-atorvastatin-acid / ortho-hydroxy-atorvastatin acid + D-glucuronate + H+  (cytosol)
   Genes: 1154944.3.861_56.peg

4. 2-hydroxy-atorvastatin-lactone-glucuronide beta-glucuronidase
   2-hydroxy-atorvastatin-lactone-glucuronide + H2O -> 2-hydroxy-atorvastatin-lactone / ortho-hydroxy-atorvastatin lactone + D-glucuronate  (cytosol)
   Genes: 1154944.3.861_56.peg

5. 2-hydroxy-S-ibuprofen beta-glucuronidase
   2-hydroxy S-ibuprofen-glucuronide + H2O -> 2-hydroxy-S-ibuprofen + D-glucuronate + H+  (cytosol)
   Genes: 1154944.3.861_56.peg

6. 2-Hydroxy Carbamazepine Glucuronide beta-glucuronidase
   2-Hydroxy Carbamazepine Glucuronide + H2O -> 2-Hydroxycarbamazepine + D-glucuronate  (cytosol)
   Genes: 1154944.3.861_56.peg

7. 2-Hydroxymetronidazole Glucuronide beta-glucuronidase
   2-Hydroxymetronidazole Glucuronide + H2O -> 2-Hydroxymetronidazole + D-glucuronate  (cytosol)
   Genes: 1154944.3.861_56.peg

8. 3-hydroxy S-ibuprofen beta-glucuronidase
   3-hydroxy S-ibuprofen-glucuronide + H2O -> 3-hydroxy S-ibuprofen + D-glucuronate + H+  (cytosol)
   Genes: 1154944.3.861_56.peg

9. 3-Hydroxy Carbamazepine Glucuronide beta-glucuronidase
   3-Hydroxy Carbamazepine Glucuronide + H2O -> 3-Hydroxycarbamazepine + D-glucuronate  (cytosol)
   Genes: 1154944.3.861_56.peg

10. 3-Hydroxydesloratadine Glucuronide beta-glucuronidase
   3-Hydroxydesloratadine Glucuronide + H2O -> 3-Hydroxydesloratadine + D-glucuronate  (cytosol)
   Genes: 1154944.3.861_56.peg

11. 3-Hydroxy N-Desethylamiodarone Glucuronide (3-Hydroxy_MDEA_Glc) (M15) beta-glucuronidase
   3-Hydroxy N-Desethylamiodarone Glucuronide (3-Hydroxy_MDEA_Glc) (M15) + H2O -> 3-Hydroxy N-Desethylamiodarone (3-Hydroxy_MDEA) (M8) + D-glucuronate  (cytosol)
   Genes: 1154944.3.861_56.peg

12. 3-Hydroxymorphinan O-Glucuronide beta-glucuronidase
   3-Hydroxymorphinan O-Glucuronide + H2O -> 3-Hydroxymorphinan + D-glucuronate  (cytosol)
   Genes: 1154944.3.861_56.peg

13. 4-Dehydroxytempol 1-O-Glucuronide beta-glucuronidase
   4-Dehydroxytempol 1-O-Glucuronide + H2O -> 4-Dehydroxytempol + D-glucuronate + H+  (cytosol)
   Genes: 1154944.3.861_56.peg

14. 4-OH-midazolam-glucuronide beta-glucuronidase
   4-OH-midazolam-glucuronide + H2O -> 4-OH-midazolam + D-glucuronate  (cytosol)
   Genes: 1154944.3.861_56.peg

15. 4-Hydroxydiclofenac Glucuronide beta-glucuronidase
   4-Hydroxydiclofenac Glucuronide + H2O -> 4-Hydroxydiclofenac + D-glucuronate + H+  (cytosol)
   Genes: 1154944.3.861_56.peg

16. 4-Hydroxybenzyl Ketoprofen Glucuronide beta-glucuronidase
   4-Hydroxybenzyl Ketoprofen Glucuronide + H2O -> 4-Hydroxybenzyl Ketoprofen + D-glucuronate + H+  (cytosol)
   Genes: 1154944.3.861_56.peg

17. 4-Hydroxy Levamisole Glucuronide beta-glucuronidase
   4-Hydroxy Levamisole Glucuronide + H2O -> 4-Hydroxy Levamisole (M1) + D-glucuronate  (cytosol)
   Genes: 1154944.3.861_56.peg

18. 4-Hydroxymethamphetamine Glucuronide beta-glucuronidase
   4-Hydroxymethamphetamine Glucuronide + H2O -> 4-Hydroxymethamphetamine + D-glucuronate + H+  (cytosol)
   Genes: 1154944.3.861_56.peg

19. 4-Hydroxypropranolol Glucuronide beta-glucuronidase
   4-Hydroxypropranolol Glucuronide + H2O -> 4-Hydroxypropanolol + D-glucuronate  (cytosol)
   Genes: 1154944.3.861_56.peg

20. 4-Hydroxy Triazolam Glucuronide beta-glucuronidase
   4-Hydroxy Triazolam Glucuronide + H2O -> 4-Hydroxytriazolam + D-glucuronate  (cytosol)
   Genes: 1154944.3.861_56.peg

21. 4-Hydroxyvoriconazole Glucuronide beta-glucuronidase
   4-Hydroxyvoriconazole Glucuronide + H2O -> 4-Hydroxyvoriconazole + D-glucuronate + H+  (cytosol)
   Genes: 1154944.3.861_56.peg

22. 5-hydroxy-fluvastatin-glucuronide beta-glucuronidase
   5-hydroxy-fluvastatin-glucuronide + H2O -> 5-hydroxy-fluvastatin + D-glucuronate  (cytosol)
   Genes: 1154944.3.861_56.peg

23. 5-Hydroxy-Sulfapyridine-O-Glucuronide beta-glucuronidase
   5-Hydroxy-Sulfapyridine-O-Glucuronide + H2O -> 5-Hydroxy-Sulfapyridine + D-glucuronate + H+  (cytosol)
   Genes: 1154944.3.861_56.peg

24. 6-beta-OH-gliclazide-glucuronide beta-glucuronidase
   6-beta-OH-gliclazide-glucuronide + H2O -> 6-beta-OH-gliclazide + D-glucuronate  (cytosol)
   Genes: 1154944.3.861_56.peg

25. 6-hydroxy-fluvastatin-glucuronide beta-glucuronidase
   6-hydroxy-fluvastatin-glucuronide + H2O -> 6-hydroxy-fluvastatin + D-glucuronate  (cytosol)
   Genes: 1154944.3.861_56.peg

26. 7-beta-OH-gliclazide beta-glucuronidase
   7-beta-OH-gliclazide-glucuronide + H2O -> 7-beta-OH-gliclazide + D-glucuronate  (cytosol)
   Genes: 1154944.3.861_56.peg

27. 7-hydroxy-Efavirenz Glucuronide beta-glucuronidase
   7-hydroxy-Efavirenz Glucuronide + H2O -> 7-hydroxy-Efavirenz + D-glucuronate + H+  (cytosol)
   Genes: 1154944.3.861_56.peg

28. 8 14-Dihydroxyefavirenz Glucuronide beta-glucuronidase
   8,14-Dihydroxyefavirenz Glucuronide + H2O -> 8,14-Dihydroxyefavirenz + D-glucuronate + H+  (cytosol)
   Genes: 1154944.3.861_56.peg

29. 8-hydroxy-Efavirenz Glucuronide beta-glucuronidase
   8-hydroxy-Efavirenz Glucuronide + H2O -> 8-hydroxy-Efavirenz + D-glucuronate + H+  (cytosol)
   Genes: 1154944.3.861_56.peg

30. Acetaminophen glucuronide beta-glucuronidase
   Acetaminophen glucuronide + H2O -> acetaminophen/ paracetamol + D-glucuronate  (cytosol)
   Genes: 1154944.3.861_56.peg

31. Acetaminophen Glucuronide beta-glucuronidase
   Acetaminophen Glucuronide + H2O -> acetaminophen/ paracetamol + D-glucuronate  (cytosol)
   Genes: 1154944.3.861_56.peg

32. Acetyl 4-Aminobenzoylglycine Glucuronide beta-glucuronidase
   Acetyl 4-Aminobenzoylglycine Glucuronide + H2O -> Acetyl 4-Aminobenzoylglycine + D-glucuronate  (cytosol)
   Genes: 1154944.3.861_56.peg

33. 4-Hydroxyalprazolam Glucuronide beta-glucuronidase
   4-Hydroxyalprazolam Glucuronide + H2O -> 4-Hydroxyalprazolam + D-glucuronate  (cytosol)
   Genes: 1154944.3.861_56.peg

34. Alpha-Hydroxyalprazolam Glucuronide beta-glucuronidase
   Alpha-Hydroxyalprazolam Glucuronide + H2O -> Alpha-Hydroxyalprazolam + D-glucuronate  (cytosol)
   Genes: 1154944.3.861_56.peg

35. Desmethylalfentanil Glucuronide (AM14 Glucuronide) beta-glucuronidase
   Desmethylalfentanil Glucuronide (AM14 Glucuronide) + H2O -> Desmethylalfentanil (AM14) + D-glucuronate + H+  (cytosol)
   Genes: 1154944.3.861_56.peg

36. AM1c-glucuronide (cyclosporine) beta-glucuronidase
   AM1c-glucuronide (cyclosporine) + H2O -> AM1c (cyclosporine) + D-glucuronate  (cytosol)
   Genes: 1154944.3.861_56.peg

37. N-(4-Hydroxyphenyl)Propanamide Glucuronide (AM5 Glucuronide) beta-glucuronidase
   N-(4-Hydroxyphenyl)Propanamide Glucuronide (AM5 Glucuronide) + H2O -> N-(4-Hydroxyphenyl)Propanamide (AM5) + D-glucuronate + H+  (cytosol)
   Genes: 1154944.3.861_56.peg

38. Desmethylnoralfentanil Glucuronide (AM6 Glucuronide) beta-glucuronidase
   Desmethylnoralfentanil Glucuronide (AM6 Glucuronide) + H2O -> Desmethylnoralfentanil (AM6) + D-glucuronate + H+  (cytosol)
   Genes: 1154944.3.861_56.peg

39. Carboxylamiodarone Glucuronide (M19) beta-glucuronidase
   Carboxylamiodarone Glucuronide (M19) + H2O -> Carboxylamiodarone (M12) + D-glucuronate + H+  (cytosol)
   Genes: 1154944.3.861_56.peg

40. Amiodarone Glucuronide (M16) beta-glucuronidase
   Amiodarone Glucuronide (M16) + H2O -> Amiodarone + D-glucuronate + H+  (cytosol)
   Genes: 1154944.3.861_56.peg

41. Amantadine M6 Glucuronide beta-glucuronidase
   Amantadine M6 Glucuronide + H2O -> Oxidation Product Of M3 M6 + D-glucuronate  (cytosol)
   Genes: 1154944.3.861_56.peg

42. 4-Aminobenzoylglycine Glucuronide beta-glucuronidase
   4-Aminobenzoylglycine Glucuronide + H2O -> 4-Aminobenzoylglycine + D-glucuronate  (cytosol)
   Genes: 1154944.3.861_56.peg

43. atorvastatin-acyl-glucuronide / G2 beta-glucuronidase
   atorvastatin-acyl-glucuronide / G2 -> atorvastatin-lactone + D-glucuronate  (cytosol)
   Genes: 1154944.3.861_56.peg

44. atorvastatin-ether-glucuronide -G1 beta-glucuronidase
   atorvastatin-ether-glucuronide -G1 + 2 H2O -> atorvastatin-acid + 2 D-glucuronate  (cytosol)
   Genes: 1154944.3.861_56.peg

45. atorvastatin-lactone-ether-glucuronide / G3 beta-glucuronidase
   atorvastatin-lactone-ether-glucuronide / G3 + H2O -> atorvastatin-lactone + D-glucuronate  (cytosol)
   Genes: 1154944.3.861_56.peg

46. Bis-(P-Hydroxy-Phenyl)-Pyridyl-2-Methane Glucuronide beta-glucuronidase
   Bis-(P-Hydroxy-Phenyl)-Pyridyl-2-Methane Glucuronide + H2O -> (Bis-(P-Hydroxyphenyl)-Pyridyl-2-Methane + D-glucuronate + H+  (cytosol)
   Genes: 1154944.3.861_56.peg

47. BILR M10 beta-glucuronidase
   BILR M10 + H2O -> BILR 355 + D-glucuronate + H+  (cytosol)
   Genes: 1154944.3.861_56.peg

48. BILR M12 beta-glucuronidase
   BILR M12 + H2O -> BILR M7 + D-glucuronate + H+  (cytosol)
   Genes: 1154944.3.861_56.peg

49. BILR M15 beta-glucuronidase
   BILR M15 + H2O -> BILR M14 + D-glucuronate + H+  (cytosol)
   Genes: 1154944.3.861_56.peg

50. BILR M16 beta-glucuronidase
   BILR M16 + H2O -> BILR 355 + D-glucuronate + H+  (cytosol)
   Genes: 1154944.3.861_56.peg

51. Bosentan Glucuronide beta-glucuronidase
   Bosentan Glucuronide + H2O -> Bosentan + D-glucuronate + H+  (cytosol)
   Genes: 1154944.3.861_56.peg

52. Benzoic Acid Glucuronide beta-glucuronidase
   Benzoic Acid Glucuronide + H2O -> benzoate + D-glucuronate + H+  (cytosol)
   Genes: 1154944.3.861_56.peg

53. S-carboxy ibuprofen beta-glucuronidase
   S-carboxy ibuprofen glucuronide + H2O -> S-carboxy ibuprofen + D-glucuronate + H+  (cytosol)
   Genes: 1154944.3.861_56.peg

54. Carbamazepine Glucuronide beta-glucuronidase
   Carbamazepine Glucuronide + H2O -> Carbamazepine + D-glucuronate  (cytosol)
   Genes: 1154944.3.861_56.peg

55. CD6168 Glucuronide beta-glucuronidase
   CD6168 Glucuronide + H2O -> CD6168 + D-glucuronate + 2 H+  (cytosol)
   Genes: 1154944.3.861_56.peg

56. Chloramphenicol 3-Glucuronide beta-glucuronidase
   Chloramphenicol 3-Glucuronide + H2O -> Chloramphenicol + D-glucuronate  (cytosol)
   Genes: 1154944.3.861_56.peg

57. Chloramphenicol Microbiota nitroreduction
   Chloramphenicol + H+ + NADPH <-> H2O + NADP+ + Nitrosochloramphenicol  (cytosol)
   Genes: 1154944.3.1299.peg or 1154944.3.2096.peg

58. Carboxycelecoxib Glucuronide beta-glucuronidase
   Carboxycelecoxib Glucuronide + H2O -> Carboxycelecoxib + D-glucuronate + H+  (cytosol)
   Genes: 1154944.3.861_56.peg

59. Celecoxib Glucuronide beta-glucuronidase
   Celecoxib Glucuronide + H2O -> Celecoxib + D-glucuronate  (cytosol)
   Genes: 1154944.3.861_56.peg

60. Clopidogrel Acyl-Beta-D-Glucuronide beta-glucuronidase
   Clopidogrel Acyl-Beta-D-Glucuronide + H2O -> Clopidogrel Carboxylic Acid + D-glucuronate  (cytosol)
   Genes: 1154944.3.861_56.peg

61. cerivastatin-M1-glucuronide beta-glucuronidase
   cerivastatin-M1-glucuronide + H2O -> cerivastatin-M1 + D-glucuronate  (cytosol)
   Genes: 1154944.3.861_56.peg

62. cerivastatin-M23-glucuronide beta-glucuronidase
   cerivastatin-M23-glucuronide + H2O -> cerivastatin-M23 + D-glucuronate  (cytosol)
   Genes: 1154944.3.861_56.peg

63. Clonazepam Microbiota nitroreduction
   Clonazepam + 3 H+ + 3 NADPH <-> 7-Aminoclonazepam + 2 H2O + 3 NADP+  (cytosol)
   Genes: 1154944.3.1299.peg or 1154944.3.2096.peg

64. Deaminated Amiodarone Glucuronide (M14) beta-glucuronidase
   Deaminated Amiodarone Glucuronide (M14) + H2O -> Deaminated Amiodarone (M5) + D-glucuronate  (cytosol)
   Genes: 1154944.3.861_56.peg

65. Diclofenac Acyl Glucuronide beta-glucuronidase
   Diclofenac Acyl Glucuronide + H2O -> Diclofenac + D-glucuronate + H+  (cytosol)
   Genes: 1154944.3.861_56.peg

66. Di-N-Desethylamiodarone Glucuronide Conjugate (DDEA_Glc) beta-glucuronidase
   Di-N-Desethylamiodarone Glucuronide Conjugate (DDEA_Glc) + H2O -> Di-N-Desethylamiodarone (DDEA) + D-glucuronate  (cytosol)
   Genes: 1154944.3.861_56.peg

67. Desmethylastemozole Glucuronide beta-glucuronidase
   Desmethylastemozole Glucuronide + H2O -> Desmethylastemizole + D-glucuronate  (cytosol)
   Genes: 1154944.3.861_56.peg

68. Cytidine Deaminase (Gemcitabine)
   Gemcitabine + H2O + H+ -> 2,2-Difluorodeoxyuridine + Ammonium  (cytosol)
   Genes: 1154944.3.1084.peg or 1154944.3.1533.peg

69. Digoxin 16-Glucuronide beta-glucuronidase
   Digoxin 16-Glucuronide + H2O -> Digoxin + D-glucuronate + H+  (cytosol)
   Genes: 1154944.3.861_56.peg

70. Deleobuvir Glucuronide beta-glucuronidase
   Deleobuvir Glucuronide + H2O -> Deleobuvir + D-glucuronate + 2 H+  (cytosol)
   Genes: 1154944.3.861_56.peg

71. Donepezil Metabolite M11 beta-glucuronidase
   Donepezil Metabolite M11 + H2O -> 6-O-Desmethyldonepezil + D-glucuronate  (cytosol)
   Genes: 1154944.3.861_56.peg

72. Donepezil Metabolite M12 beta-glucuronidase
   Donepezil Metabolite M12 + H2O -> 5-O-Desmethyl Donepezil + D-glucuronate  (cytosol)
   Genes: 1154944.3.861_56.peg

73. Donepezil Metabolite M13 beta-glucuronidase
   Donepezil Metabolite M13 + H2O -> Donepezil Metabolite M9 + D-glucuronate  (cytosol)
   Genes: 1154944.3.861_56.peg

74. Donepezil Metabolite M14 beta-glucuronidase
   Donepezil Metabolite M14 + H2O -> Donepezil Metabolite M9 + D-glucuronate  (cytosol)
   Genes: 1154944.3.861_56.peg

75. Etravarine Dihydroxylated Glucuronide beta-glucuronidase
   Etravarine Dihydroxylated Glucuronide + H2O -> Etravarine Dihydroxylated (M4, M5, M6) + D-glucuronate + H+  (cytosol)
   Genes: 1154944.3.861_56.peg

76. Dihydroxyvoriconazole Glucuronide beta-glucuronidase
   Dihydroxyvoriconazole Glucuronide + H2O -> Dihydroxyvoriconazole + D-glucuronate + H+  (cytosol)
   Genes: 1154944.3.861_56.peg

77. Dextrorphan O-Glucuronide beta-glucuronidase
   Dextrorphan O-Glucuronide + H2O -> Dextrorphan + D-glucuronate + H+  (cytosol)
   Genes: 1154944.3.861_56.peg

78. Efavirenz Glucuronide beta-glucuronidase
   Efavirenz Glucuronide + H2O -> Efavirenz + D-glucuronate + H+  (cytosol)
   Genes: 1154944.3.861_56.peg

79. Eltrombopag Glucuronide (M2) beta-glucuronidase
   Eltrombopag Glucuronide (M2) + H2O -> Eltrombopag + D-glucuronate + H+  (cytosol)
   Genes: 1154944.3.861_56.peg

80. Eltrombopag M4 (Glucuronide Conjugate) beta-glucuronidase
   Eltrombopag M4 (Glucuronide Conjugate) + H2O -> D-glucuronate + H+ + Sb_Y (Intermediate Of M4)  (cytosol)
   Genes: 1154944.3.861_56.peg

81. Estradiol-17-glucuronide beta-glucuronidase
   17beta-estradiol 3-glucosiduronic acid + H2O -> Estradiol c + D-glucuronate + H+  (cytosol)
   Genes: 1154944.3.861_56.peg

82. Estriol-16-glucuronide beta-glucuronidase
   16-Glucuronide-estriol + H2O -> Estriol c + D-glucuronate + H+  (cytosol)
   Genes: 1154944.3.861_56.peg

83. Estrone-3-glucuronide beta-glucuronidase
   estrone 3-glucosiduronic acid + H2O -> Estrone cytosol + D-glucuronate + H+  (cytosol)
   Genes: 1154944.3.861_56.peg

84. Ezetimibe Glucuronide beta-glucuronidase
   Ezetimibe Glucuronide + H2O -> Ezetimibe + D-glucuronate  (cytosol)
   Genes: 1154944.3.861_56.peg

85. fluvstatin-glucuronide beta-glucuronidase
   fluvstatin-glucuronide + H2O -> fluvastatin + D-glucuronate  (cytosol)
   Genes: 1154944.3.861_56.peg

86. des-isopropyl-dihydro-fluvastatin-tetranor-glucuronide beta-glucuronidase
   des-isopropyl-dihydro-fluvastatin-tetranor-glucuronide + H2O -> des-isopropyl-dihydro-fluvastatin-tetranor + D-glucuronate  (cytosol)
   Genes: 1154944.3.861_56.peg

87. Galantamine Glucuronide beta-glucuronidase
   Galantamine Glucuronide + H2O -> D-glucuronate + Galantamine  (cytosol)
   Genes: 1154944.3.861_56.peg

88. Gemfibrozil 1-O-Beta-Glucuronide beta-glucuronidase
   Gemfibrozil 1-O-Beta-Glucuronide + H2O -> D-glucuronate + Gemfibrozil + H+  (cytosol)
   Genes: 1154944.3.861_56.peg

89. M3 Glucuronide beta-glucuronidase
   M3 Glucuronide + H2O -> D-glucuronate + Gemfibrozil M3 (Benzoic Acid Metabolite) + H+  (cytosol)
   Genes: 1154944.3.861_56.peg

90. M2 Glucuronide beta-glucuronidase
   M2 Glucuronide + H2O -> D-glucuronate + Gemfibrozil M2 (Benzyl Alcohol Metabolite) + H+  (cytosol)
   Genes: 1154944.3.861_56.peg

91. M1 Glucuronide beta-glucuronidase
   M1 Glucuronide + H2O -> D-glucuronate + Gemfibrozil M1 (4-Ring Hydroxylated Metabolite) + H+  (cytosol)
   Genes: 1154944.3.861_56.peg

92. glucuronide-thiomethyl-acetaminophen conjugate beta-glucuronidase
   glucuronide-thiomethyl-acetaminophen conjugate + H2O -> D-glucuronate + thiomethyl-conjugate-acetaminophen  (cytosol)
   Genes: 1154944.3.861_56.peg

93. Hesperetin 3 7-Diglucuronide beta-glucuronidase
   H2O + Hesperetin 3,7-Diglucuronide -> D-glucuronate + Hesperetin 7-O-Glucuronide (Aglycone Of Hesperidin)  (cytosol)
   Genes: 1154944.3.861_56.peg

94. Hesperetin 7-O-Glucuronide (Aglycone Of Hesperidin) beta-glucuronidase
   H2O + Hesperetin 7-O-Glucuronide (Aglycone Of Hesperidin) -> D-glucuronate + Hesperetin  (cytosol)
   Genes: 1154944.3.861_56.peg

95. Hesperetin 3 7-Diglucuronide beta-glucuronidase
   H2O + Hesperetin 3,7-Diglucuronide -> D-glucuronate + Hesperetin 3-O-Glucuronide (Aglycone Of Hesperidin)  (cytosol)
   Genes: 1154944.3.861_56.peg

96. Hesperetin 3-O-Glucuronide (Aglycone Of Hesperidin) beta-glucuronidase
   H2O + Hesperetin 3-O-Glucuronide (Aglycone Of Hesperidin) -> D-glucuronate + Hesperetin  (cytosol)
   Genes: 1154944.3.861_56.peg

97. Hesperetin 3-O-Glucuronide 7-Sulfate beta-glucuronidase
   H2O + Hesperetin 3-O-Glucuronide 7-Sulfate -> D-glucuronate + H+ + Hesperetin 7-O-Sulfate  (cytosol)
   Genes: 1154944.3.861_56.peg

98. Hesperetin 7-O-Glucuronide 3-Sulfate beta-glucuronidase
   H2O + Hesperetin 7-O-Glucuronide 3-Sulfate -> D-glucuronate + H+ + Hesperetin 3-O-Sulfate  (cytosol)
   Genes: 1154944.3.861_56.peg

99. ibuprofen acyl glucuronide beta-glucuronidase
   H2O + ibuprofen acyl glucuronide -> D-glucuronate + H+ + ibuprofen-S  (cytosol)
   Genes: 1154944.3.861_56.peg

100. Indomethacin Glucuronide beta-glucuronidase
   H2O + Indomethacin Glucuronide -> D-glucuronate + H+ + Indomethacin  (cytosol)
   Genes: 1154944.3.861_56.peg

101. Indanyl Glucuronide M1 beta-glucuronidase
   H2O + Indanyl Glucuronide M1 -> D-glucuronate + H+ + Indinavir  (cytosol)
   Genes: 1154944.3.861_56.peg

102. Isosorbide 5-Mononitrate 2-Beta-D-Glucuronide beta-glucuronidase
   H2O + Isosorbide 5-Mononitrate 2-Beta-D-Glucuronide -> D-glucuronate + Isosorbide 5-Mononitrate  (cytosol)
   Genes: 1154944.3.861_56.peg

103. Ketoprofen Glucuronide beta-glucuronidase
   H2O + Ketoprofen Glucuronide -> D-glucuronate + H+ + Ketoprofen (2-(3-Benzoylphenyl)Propionic Acid)  (cytosol)
   Genes: 1154944.3.861_56.peg

104. Losartan-N1-glucuronide beta-glucuronidase
   H2O + Losartan-N1-glucuronide -> D-glucuronate + H+ + Losartan  (cytosol)
   Genes: 1154944.3.861_56.peg

105. Losartan-M4 (glucuronide derivative) beta-glucuronidase
   H2O + Losartan-M4 (glucuronide derivative) -> D-glucuronate + H+ + Losartan-E3174/ losartan-M6  (cytosol)
   Genes: 1154944.3.861_56.peg

106. Losartan-N2-glucuronide / Losartan-M7 beta-glucuronidase
   H2O + Losartan-N2-glucuronide / Losartan-M7 -> D-glucuronate + H+ + Losartan  (cytosol)
   Genes: 1154944.3.861_56.peg

107. Midazolam-glucuronide beta-glucuronidase
   H2O + Midazolam-Glucuronide -> D-glucuronate + H+ + Midazolam  (cytosol)
   Genes: 1154944.3.861_56.peg

108. Midazolam Glucuronide beta-glucuronidase
   H2O + Midazolam Glucuronide -> D-glucuronate + Midazolam  (cytosol)
   Genes: 1154944.3.861_56.peg

109. Misonidazole Glucuronide beta-glucuronidase
   H2O + Misonidazole Glucuronide -> D-glucuronate + Misonidazole  (cytosol)
   Genes: 1154944.3.861_56.peg

110. Morphine 3-Glucuronide beta-glucuronidase
   H2O + Morphine 3-Glucuronide -> D-glucuronate + H+ + Morphine  (cytosol)
   Genes: 1154944.3.861_56.peg

111. Morphine 6-Glucuronide beta-glucuronidase
   H2O + Morphine 6-Glucuronide -> D-glucuronate + H+ + Morphine  (cytosol)
   Genes: 1154944.3.861_56.peg

112. Metronidazole Beta-D-Glucuronide beta-glucuronidase
   H2O + Metronidazole Beta-D-Glucuronide -> D-glucuronate + Metronidazole  (cytosol)
   Genes: 1154944.3.861_56.peg

113. Nisoldipine (M5) Glucuronide beta-glucuronidase
   H2O + Nisoldipine (M5) Glucuronide -> D-glucuronate + H+ + Nisoldipine (M5)  (cytosol)
   Genes: 1154944.3.861_56.peg

114. Norverapamil Glucuronide beta-glucuronidase
   H2O + H+ + Norverapamil Glucuronide -> D-glucuronate + Norverapamil  (cytosol)
   Genes: 1154944.3.861_56.peg

115. Nitrazepam Microbiota nitroreduction
   3 H+ + 3 NADPH + Nitrazepam, Benzalin, Neozepam <-> 7-Amino Nitrozepam + 2 H2O + 3 NADP+  (cytosol)
   Genes: 1154944.3.1299.peg or 1154944.3.2096.peg

116. N-Hydroxylated Phenacetin Glucuronide beta-glucuronidase
   N-Hydroxylated Phenacetin Glucuronide + H2O -> N-Hydroxylated Phenacetin + D-glucuronate  (cytosol)
   Genes: 1154944.3.861_56.peg

117. O-Desmethylepigalantamine Glucuronide beta-glucuronidase
   H2O + O-Desmethylepigalantamine Glucuronide -> D-glucuronate + O-Desmethylepigalantamine  (cytosol)
   Genes: 1154944.3.861_56.peg

118. O-Desmethylgalantamine Glucuronide beta-glucuronidase
   H2O + O-Desmethylgalantamine Glucuronide -> D-glucuronate + O-Desmethylgalantamine  (cytosol)
   Genes: 1154944.3.861_56.peg

119. Etravarine Monohydroxylated Glucuronide (M7) beta-glucuronidase
   H2O + Etravarine Monohydroxylated Glucuronide (M7) -> D-glucuronate + H+ + Etravarine Monohydroxylated (M1, M2, M3)  (cytosol)
   Genes: 1154944.3.861_56.peg

120. Phenobarbital O-Glucuronide beta-glucuronidase
   H2O + Phenobarbital O-Glucuronide -> D-glucuronate + P-Hydroxyphenobarbital  (cytosol)
   Genes: 1154944.3.861_56.peg

121. 3-(3-Hydroxyphenyl)Propionate Glucuronide beta-glucuronidase
   H2O + 3-(3-Hydroxyphenyl)Propionate Glucuronide -> D-glucuronate + p-hydroxyphenylpropionic acid  (cytosol)
   Genes: 1154944.3.861_56.peg

122. Phenacetin Glucuronide beta-glucuronidase
   H2O + Phenacetin Glucuronide -> N-Hydroxylated Phenacetin + D-glucuronate  (cytosol)
   Genes: 1154944.3.861_56.peg

123. Probenecid Acyl Beta-D-Glucuronide beta-glucuronidase
   H2O + Probenecid Acyl Beta-D-Glucuronide -> D-glucuronate + H+ + Probenecid  (cytosol)
   Genes: 1154944.3.861_56.peg

124. Prontosil Glucuronide beta-glucuronidase
   H2O + Prontosil Glucuronide -> D-glucuronate + Prontosil  (cytosol)
   Genes: 1154944.3.861_56.peg

125. Propranolol Glucuronide beta-glucuronidase
   H2O + Propranolol Glucuronide -> D-glucuronate + Propranolol  (cytosol)
   Genes: 1154944.3.861_56.peg

126. Paroxetine Mii Glucuronide beta-glucuronidase
   H2O + Paroxetine Mii Glucuronide -> D-glucuronate + H+ + Paroxetine Mii  (cytosol)
   Genes: 1154944.3.861_56.peg

127. Paroxetine Mi Glucuronide beta-glucuronidase
   H2O + Paroxetine Mi Glucuronide -> D-glucuronate + H+ + Paroxetine Mi  (cytosol)
   Genes: 1154944.3.861_56.peg

128. pitavastatin-glucuronide beta-glucuronidase
   2 H2O + pitavastatin-glucuronide -> 2 D-glucuronate + 2 H+ + pitavastatin  (cytosol)
   Genes: 1154944.3.861_56.peg

129. pravastatin glucuronide beta-glucuronidase
   H2O + pravastatin glucuronide -> D-glucuronate + pravastatin  (cytosol)
   Genes: 1154944.3.861_56.peg

130. Lactam N-Glucuronide Of R406 beta-glucuronidase
   H2O + Lactam N-Glucuronide Of R406 -> D-glucuronate + H+ + R406  (cytosol)
   Genes: 1154944.3.861_56.peg

131. Glucuronide R529 beta-glucuronidase
   H2O + Glucuronide R529 -> D-glucuronate + H+ + R529  (cytosol)
   Genes: 1154944.3.861_56.peg

132. Regorafenib-glucuronide beta-glucuronidase
   H2O + regorafenib-N-ß-glucuronide -> D-glucuronate + H+ + Regorafenib  (cytosol)
   Genes: 1154944.3.861_56.peg

133. Repaglinide Acyl-Beta-D-Glucuronide beta-glucuronidase
   H2O + Repaglinide Acyl-Beta-D-Glucuronide -> D-glucuronate + H+ + Repaglinide  (cytosol)
   Genes: 1154944.3.861_56.peg

134. SKF 104557 Carbamyl Glucuronide beta-glucuronidase
   H2O + SKF 104557 Carbamyl Glucuronide -> CO2 + D-glucuronate + H+ + SKF 104557 (N-Despropyl Ropinirole)  (cytosol)
   Genes: 1154944.3.861_56.peg

135. SKF 96990 Glucuronide beta-glucuronidase
   H2O + SKF 96990 Glucuronide -> D-glucuronate + SKF 96990  (cytosol)
   Genes: 1154944.3.861_56.peg

136. SKF 89124 Glucuronide beta-glucuronidase
   H2O + SKF 89124 Glucuronide -> D-glucuronate + Hydroxy Ropinirole  (cytosol)
   Genes: 1154944.3.861_56.peg

137. rosuvastatin-glucuronide beta-glucuronidase
   2 H2O + rosuvastatin-glucuronide -> 2 D-glucuronate + 2 H+ + rosuvastatin  (cytosol)
   Genes: 1154944.3.861_56.peg

138. R-6-Hydroxywarfarin Glucuronate beta-glucuronidase
   R-6-Hydroxywarfarin Glucuronate + H2O -> R-6-Hydroxywarfarin + D-glucuronate + 2 H+  (cytosol)
   Genes: 1154944.3.861_56.peg

139. R-7-Hydroxy Warfarin Glucuronate beta-glucuronidase
   R-7-Hydroxy Warfarin Glucuronate + H2O -> R-7-Hydroxywarfarin + D-glucuronate + 2 H+  (cytosol)
   Genes: 1154944.3.861_56.peg

140. R-8-Hydroxywarfarin Glucuronate beta-glucuronidase
   R-8-Hydroxywarfarin Glucuronate + H2O -> R-8-Hydroxywarfarin + D-glucuronate + 2 H+  (cytosol)
   Genes: 1154944.3.861_56.peg

141. SCH 488128 beta-glucuronidase
   H2O + SCH 488128 -> Ezetimibe + D-glucuronate  (cytosol)
   Genes: 1154944.3.861_56.peg

142. SCH 57871 Glucuronide beta-glucuronidase
   H2O + SCH 57871 Glucuronide -> D-glucuronate + SCH 57871  (cytosol)
   Genes: 1154944.3.861_56.peg

143. Nw 1689 Acyl Glucuronide beta-glucuronidase
   H2O + Nw 1689 Acyl Glucuronide -> D-glucuronate + H+ + Nw 1689 (N-Dealkylated Safinamide)  (cytosol)
   Genes: 1154944.3.861_56.peg

144. Sulfathiazole Glucuronide beta-glucuronidase
   H2O + Sulfathiazole Glucuronide -> D-glucuronate + Sulfathiazole  (cytosol)
   Genes: 1154944.3.861_56.peg

145. simvastatin-acyl-glucuronide beta-glucuronidase
   H2O + simvastatin-acyl-glucuronide -> D-glucuronate + H+ + simvastatin dihydroxy acid form  (cytosol)
   Genes: 1154944.3.861_56.peg

146. 2-Sulfamoylacetylphenol Glucuronide beta-glucuronidase
   H2O + 2-Sulfamoylacetylphenol Glucuronide -> D-glucuronate + H+ + 2-Sulfamoylacetylphenol  (cytosol)
   Genes: 1154944.3.861_56.peg

147. SN38 glucuronide beta-glucuronidase
   H2O + SN38 glucuronide -> D-glucuronate + H+ + SN-38  (cytosol)
   Genes: 1154944.3.861_56.peg

148. Sulfinpyrazone Glucuronide beta-glucuronidase
   H2O + Sulfinpyrazone Glucuronide -> D-glucuronate + Sulfinpyrazone  (cytosol)
   Genes: 1154944.3.861_56.peg

149. Sulfinpyrazone Sulfone Glucuronide beta-glucuronidase
   H2O + Sulfinpyrazone Sulfone Glucuronide -> D-glucuronate + Sulfinpyrazone Sulfone  (cytosol)
   Genes: 1154944.3.861_56.peg

150. Sitagliptin M3 (Ether Glucuronide Conjugate Of A Hydroxylated Derivative) beta-glucuronidase
   H2O + Sitagliptin M3 (Ether Glucuronide Conjugate Of A Hydroxylated Derivative) -> D-glucuronate + Sitagliptin  (cytosol)
   Genes: 1154944.3.861_56.peg

151. Sitagliptin M4 (N-Carbomyl Glucuronide Conjugate) beta-glucuronidase
   H2O + H+ + Sitagliptin M4 (N-Carbomyl Glucuronide Conjugate) -> CO2 + D-glucuronate + Sitagliptin  (cytosol)
   Genes: 1154944.3.861_56.peg

152. S-4-Hydroxywarfarin Glucuronate beta-glucuronidase
   S-4-Hydroxywarfarin Glucuronate + H2O -> S-4-Hydroxywarfarin + D-glucuronate + 2 H+  (cytosol)
   Genes: 1154944.3.861_56.peg

153. S-6-Hydroxywarfarin Glucuronate beta-glucuronidase
   S-6-Hydroxywarfarin Glucuronate + H2O -> S-6-Hydroxywarfarin + D-glucuronate + 2 H+  (cytosol)
   Genes: 1154944.3.861_56.peg

154. N-(2-Methyl-3-Chlorophenyl)-Anthranilic Acid beta-glucuronidase
   H2O + N-(2-Methyl-3-Chlorophenyl)-Anthranilic Acid -> D-glucuronate + H+ + Tolfenamic Acid  (cytosol)
   Genes: 1154944.3.861_56.peg

155. Troglitazone Glucuronide beta-glucuronidase
   H2O + Troglitazone Glucuronide -> D-glucuronate + Troglitazone  (cytosol)
   Genes: 1154944.3.861_56.peg

156. N-(2-Hydroxymethyl-3-Chlorophenyl)-Anthranilic Acid beta-glucuronidase
   H2O + N-(2-Hydroxymethyl-3-Chlorophenyl)-Anthranilic Acid -> D-glucuronate + H+ + Tolfenamic Acid 2  (cytosol)
   Genes: 1154944.3.861_56.peg

157. N-(2-Hydroxymethyl-3-Chloro-4-Hydroxyphenyl)-Anthranilic Acid beta-glucuronidase
   H2O + N-(2-Hydroxymethyl-3-Chloro-4-Hydroxyphenyl)-Anthranilic Acid -> D-glucuronate + H+ + Tolfenamic Acid 2A  (cytosol)
   Genes: 1154944.3.861_56.peg

158. N-(2-Formyl-3-Chlorophenyl) Anthranilic Acid beta-glucuronidase
   H2O + N-(2-Formyl-3-Chlorophenyl) Anthranilic Acid -> D-glucuronate + H+ + Tolfenamic Acid 3  (cytosol)
   Genes: 1154944.3.861_56.peg

159. Tolfenamic Acid M4A beta-glucuronidase
   H2O + Tolfenamic Acid M4A -> D-glucuronate + H+ + Tolfenamic Acid 1A  (cytosol)
   Genes: 1154944.3.861_56.peg

160. N-(2-Methyl-3- Chloro-4-Hydroxyphenyl)-Anthranilic Acid beta-glucuronidase
   H2O + N-(2-Methyl-3- Chloro-4-Hydroxyphenyl)-Anthranilic Acid -> D-glucuronate + H+ + Tolfenamic Acid 1A  (cytosol)
   Genes: 1154944.3.861_56.peg

161. Tolfenamic Acid M5A beta-glucuronidase
   H2O + Tolfenamic Acid M5A -> D-glucuronate + Tolfenamic Acid 1B  (cytosol)
   Genes: 1154944.3.861_56.peg

162. Tolfenamic Acid M5B beta-glucuronidase
   H2O + Tolfenamic Acid M5B -> D-glucuronate + N-(2-Methyl-3-Chloro-5-Hydroxyphenyl)-Anthranilic Acid  (cytosol)
   Genes: 1154944.3.861_56.peg

163. N-(2-Methyl-3-Chloro-5-Hydroxyphenyl)-Anthranilic Acid beta-glucuronidase
   H2O + N-(2-Methyl-3-Chloro-5-Hydroxyphenyl)-Anthranilic Acid -> D-glucuronate + H+ + Tolfenamic Acid 1B  (cytosol)
   Genes: 1154944.3.861_56.peg

164. N-(2-Carboxy-3-Chlorophenyl)-Anthranilic Acid beta-glucuronidase
   H2O + N-(2-Carboxy-3-Chlorophenyl)-Anthranilic Acid -> D-glucuronate + H+ + Tolfenamic Acid 4  (cytosol)
   Genes: 1154944.3.861_56.peg

165. N-(2-Methyl-3-Chloro-4-Metoxyphenyl)-Anthranilic Acid beta-glucuronidase
   H2O + N-(2-Methyl-3-Chloro-4-Metoxyphenyl)-Anthranilic Acid -> D-glucuronate + H+ + Tolfenamic Acid 1X  (cytosol)
   Genes: 1154944.3.861_56.peg

166. Telmisartan Glucuronide beta-glucuronidase
   H2O + Telmisartan Glucuronide -> D-glucuronate + H+ + Telmisartan  (cytosol)
   Genes: 1154944.3.861_56.peg

167. Tolcapone N-Acetyl Amino Glucuronide beta-glucuronidase
   H2O + Tolcapone N-Acetyl Amino Glucuronide -> D-glucuronate + Tolcapone N-Acetyl Amino Metabolite  (cytosol)
   Genes: 1154944.3.861_56.peg

168. Tolcapone Amine Glucuronide beta-glucuronidase
   H2O + Tolcapone Amine Glucuronide -> D-glucuronate + Tolcapone Amine Derivative  (cytosol)
   Genes: 1154944.3.861_56.peg

169. Tolcapone 3-Beta-D-Glucuronide beta-glucuronidase
   H2O + Tolcapone 3-Beta-D-Glucuronide -> D-glucuronate + Tolcapone  (cytosol)
   Genes: 1154944.3.861_56.peg

170. Tempol 1-O-Glucuronide And 4-O-Glucoside beta-glucuronidase
   H2O + Tempol 1-O-Glucuronide And 4-O-Glucoside -> D-glucuronate + H+ + Tempol 4-O-Glucoside  (cytosol)
   Genes: 1154944.3.861_56.peg

171. Tempol 4-O-Glucuronide beta-glucuronidase
   H2O + Tempol 4-O-Glucuronide -> D-glucuronate + H+ + Tempol Hydroxylamine  (cytosol)
   Genes: 1154944.3.861_56.peg

172. thiomethyl-sulphoxide-acetaminophen-glucuronide beta-glucuronidase
   H2O + thiomethyl-sulphoxide-acetaminophen-glucuronide -> D-glucuronate + thiomethyl-sulphoxide-conjugate-acetaminophen  (cytosol)
   Genes: 1154944.3.861_56.peg

173. Eltrombopag M3 (Glucuronide Conjugate) beta-glucuronidase
   2 S-Adenosyl-L-homocysteine + Eltrombopag M3 (Glucuronide Conjugate) + 4 H+ + 2 NADH -> 2 S-Adenosyl-L-methionine + D-glucuronate + 2 NAD+ + Sb-611855 (Intermediate Of M3)  (cytosol)
   Genes: 1154944.3.861_56.peg

174. glucuronide-conjugate of 3-methoxy-acetaminophen beta-glucuronidase
   S-Adenosyl-L-methionine + glucuronide-conjugate of 3-methoxy-acetaminophen + H2O -> 3-methoxy-acetaminophen + S-Adenosyl-L-homocysteine + D-glucuronate + H+  (cytosol)
   Genes: 1154944.3.861_56.peg